AGORA2 Bifidobacterium animalis subsp lactis B420: Miscellaneous
Organism: Bifidobacterium animalis subsp lactis B420
12 reactions and 17 genes.

1. Alcohol Dehydrogenase (Methanol) (ALCD1), EC 1.1.1.244
   methanol + NAD+ <=> formaldehyde + H+ + NADH  (cytosol)
   Genes: WP_004218260.1

2. Amide hydrolase (AMDH)
   Amide + H2O <=> R total + Ammonium  (cytosol)
   Genes: W7Y_RS04275 or WP_004217908.1

3. cyclic 2,3-diphosphoglycerate synthase (CSDPGS)
   2,3-bisphosphonato-D-glycerate(5-) + ATP + H+ <=> ADP + Cyclic 2,3-bisphospho-D-glycerate + phosphate  (cytosol)
   Genes: WP_015940193.1 or W7Y_RS04920

4. D-Glyceraldehyde 3-phosphate phosphatase (GLYALDPP)
   L-arginine + Glyceraldehyde 3-phosphate <=> H+ + L-N2-(2-Carboxyethyl)arginine + phosphate  (cytosol)
   Genes: WP_004268315.1 or W7Y_RS01220

5. Carboxylic Acid Dissociation (H2CO3D), EC 4.2.1.1
   CO2 + H2O <=> H+ + Bicarbonate  (cytosol)
   Genes: W7Y_RS00285 or WP_012619617.1

6. Peptidylproline Cis-Trans-Isomerase (HMR_9492), EC 5.2.1.8
   Peptidylproline-(Omega=0) <=> Peptidylproline-(Omega=180)  (cytosol)
   Genes: WP_012619787.1 or WP_004217723.1

7. alcohol:NAD+ oxidoreductase (OHNADOR)
   2-Hydroxymethylnaphthalene + NAD+ <=> 2-Naphthaldehyde + H+ + NADH  (cytosol)
   Genes: W7Y_RS00620 or W7Y_RS01890 or WP_014482678.1

8. alcohol:NAD+ oxidoreductase (OHOR)
   1-Hydroxymethylnaphthalene + NAD+ <=> 1-Naphthaldehyde + H+ + NADH  (cytosol)
   Genes: W7Y_RS00620 or W7Y_RS01890 or WP_014482678.1

9. primary_alcohol:NAD+ oxidoreductase (POHNADOR)
   Primary alcohol + NAD+ <=> Aldehyde + H+ + NADH  (cytosol)
   Genes: W7Y_RS01890 or WP_014482678.1 or W7Y_RS00620

10. [Acetyl-CoA carboxylase] phosphate phosphohydrolase (PPH)
   [Acetyl-CoA carboxylase] phosphate + H2O <=> [Acetyl-CoA carboxylase] + H+ + phosphate  (cytosol)
   Genes: WP_004218347.1 or WP_004218195.1

11. Secondary_alcohol:NAD+ oxidoreductase (SOHOR)
   Secondary alcohol + NAD+ <=> H+ + Ketone + NADH  (cytosol)
   Genes: W7Y_RS01890 or WP_014482678.1 or W7Y_RS00620

12. S-Adenosyl-L-methionine:tRNA-uridine 3-(3-amino-3-carboxypropyl)transferase (UACPT)
   tRNA-Uridine + S-Adenosyl-L-methionine <=> 5-Methylthioadenosine + 5 H+ + tRNA 3-(3-amino-3-carboxypropyl)-uridine  (cytosol)
   Genes: W7Y_RS05480

Genes: WP_004218260.1, W7Y_RS04275, WP_004217908.1, WP_015940193.1, W7Y_RS04920, WP_004268315.1, W7Y_RS01220, W7Y_RS00285, WP_012619617.1, WP_012619787.1, WP_004217723.1, W7Y_RS00620, W7Y_RS01890, WP_014482678.1, WP_004218347.1, WP_004218195.1, W7Y_RS05480